Valine, leucine, and isoleucine metabolism in Streptococcus pneumoniae GA44288
Subsystem of AGORA2 Streptococcus pneumoniae GA44288, a genome-scale metabolic model of Streptococcus pneumoniae GA44288, version 2.01. It holds 22 reactions and 12 genes.

reaction | equation | compartment | EC | gene rule | PMID
DHAD1: dihydroxy-acid dehydratase (2,3-dihydroxy-3-methylbutanoate) | (R)-2,3-Dihydroxy-3-methylbutanoate → 3-methyl-2-oxobutanoate + Water | cytosol | 4.2.1.9 | 760822.3.2037.peg | -
3MOBS: 3-methyl-2-oxobutanoate synthase | 3-Carboxy-3-hydroxy-4-methylpentanoate + Coenzyme A + proton ⇌ 3-methyl-2-oxobutanoate + Acetyl-CoA + Water | cytosol | 2.3.3.13, 4.1.3.12 | 760822.3.1244.peg or 760822.3.1245.peg | -
VALTA: Valine Transaminase | 2-Oxoglutarate + L-valine ⇌ 3-methyl-2-oxobutanoate + L-glutamate | cytosol | 2.6.1.42, 2.6.1.6 | 760822.3.874_18.peg | -
ILETA: Isoleucine Transaminase | 2-Oxoglutarate + L-isoleucine ⇌ 3-methyl-2-oxopentanoate + L-glutamate | cytosol | 2.6.1.42 | 760822.3.874_18.peg | -
OIVD3: 2-oxoisovalerate dehydrogenase (acylating; 3-methyl-2-oxopentanoate) | 3-methyl-2-oxopentanoate + Coenzyme A + Nicotinamide adenine dinucleotide → 2-methylbutanoyl-CoA(4-) + Carbon dioxide + Nicotinamide adenine dinucleotide - reduced | cytosol | 1.2.1.25 | - | -
LEUTA: Leucine Transaminase | 2-Oxoglutarate + L-leucine ⇌ 4-methyl-2-oxopentanoate + L-glutamate | cytosol | 2.6.1.42, 2.6.1.6, 2.6.1.67 | 760822.3.874_18.peg | -
OIVD1r: 2-oxoisovalerate dehydrogenase (acylating; 4-methyl-2-oxopentaoate) | 4-methyl-2-oxopentanoate + Coenzyme A + Nicotinamide adenine dinucleotide ⇌ Carbon dioxide + Isovaleryl-CoA + Nicotinamide adenine dinucleotide - reduced | cytosol | 1.2.1.25 | - | -
IPMD2: (2R,3S)-3-methylmalate:NAD+ oxidoreductase | D-erythro-3-Methylmalate + Nicotinamide adenine dinucleotide → 2-Oxobutanoate + Carbon dioxide + Nicotinamide adenine dinucleotide - reduced | cytosol | - | 760822.3.1243.peg | -
ACHBPL: (S)-2-Aceto-2-hydroxybutanoate pyruvate-lyase (carboxylating) | 2-Oxobutanoate + Hydroxy ethyl Thiamin diphosphate ⇌ (S)-2-Aceto-2-hydroxybutanoate + Thiamine diphosphate | cytosol | 2.2.1.6 | 760822.3.429_6.peg or 760822.3.430_7.peg | -
2AHBUTI: (S)-2-Aceto-2-hydroxybutanoate isomerase | (S)-2-Aceto-2-hydroxybutanoate ⇌ (R)-3-Hydroxy-3-methyl-2-oxopentanoate | cytosol | 1.1.1.86, 5.4.99.3 | SPAR81_RS05255 | -
23DHMPO: (R)-2,3-Dihydroxy-3-methylpentanoate:NADP+ oxidoreductase | (R)-2,3-Dihydroxy-3-methylpentanoate + Nicotinamide adenine dinucleotide phosphate ⇌ (R)-3-Hydroxy-3-methyl-2-oxopentanoate + proton + Nicotinamide adenine dinucleotide phosphate - reduced | cytosol | 1.1.1.86 | SPAR81_RS05255 | -
KARA2: ketol-acid reductoisomerase (2-Acetolactate) | (S)-2-Aceto-2-hydroxybutanoate + proton + Nicotinamide adenine dinucleotide phosphate - reduced ⇌ (R)-2,3-Dihydroxy-3-methylpentanoate + Nicotinamide adenine dinucleotide phosphate | cytosol | 1.1.1.86 | 760822.3.431.peg | -
DHAD2: Dihydroxy-acid dehydratase (2,3-dihydroxy-3-methylpentanoate) | (R)-2,3-Dihydroxy-3-methylpentanoate → 3-methyl-2-oxopentanoate + Water | cytosol | 4.2.1.9 | 760822.3.2037.peg | -
ACLS_a: pyruvatethiamin diphosphate acetaldehydetransferase | proton + Pyruvate + Thiamine diphosphate → Carbon dioxide + Hydroxy ethyl Thiamin diphosphate | cytosol | 2.2.1.6 | SPAR81_RS05245 and SPAR81_RS05250 | -
ACLS_b: 2-Acetolactate pyruvate-lyase (carboxylating) | (S)-2-Acetolactate + Thiamine diphosphate ⇌ Hydroxy ethyl Thiamin diphosphate + Pyruvate | cytosol | 2.2.1.6 | 760822.3.429_6.peg or 760822.3.430_7.peg | -
IPMDr: 3-isopropylmalate dehydrogenase (EC 1.1.1.85) | 3-Carboxy-2-hydroxy-4-methylpentanoate + Nicotinamide adenine dinucleotide ⇌ 3-Carboxy-4-methyl-2-oxopentanoate + proton + Nicotinamide adenine dinucleotide - reduced | cytosol | 1.1.1.85 | 760822.3.1243.peg | -
OMCDC: 2-Oxo-4-methyl-3-carboxypentanoate decarboxylation | 3-Carboxy-4-methyl-2-oxopentanoate + proton → 4-methyl-2-oxopentanoate + Carbon dioxide | cytosol | 1.1.1.85 | - | -
IPPMIa: 3-isopropylmalate dehydratase | 3-Carboxy-2-hydroxy-4-methylpentanoate ⇌ 2-Isopropylmaleate + Water | cytosol | 4.2.1.33 | 760822.3.1241_16.peg | -
IPPMIb: 2-isopropylmalate hydratase | 2-Isopropylmaleate + Water ⇌ 3-Carboxy-3-hydroxy-4-methylpentanoate | cytosol | 4.2.1.33 | 760822.3.1241_16.peg | -
KARA1: ketol-acid reductoisomerase (2,3-dihydroxy-3-methylbutanoate) | (R)-2,3-Dihydroxy-3-methylbutanoate + Nicotinamide adenine dinucleotide phosphate ⇌ (S)-2-Acetolactate + proton + Nicotinamide adenine dinucleotide phosphate - reduced | cytosol | 1.1.1.86 | 760822.3.431.peg | -
ALACI: (S)-2-Acetolactate isomerase | (S)-2-Acetolactate ⇌ 2-Oxo-3-hydroxyisovalerate | cytosol | 5.4.99.3, 1.1.1.86 | 760822.3.431.peg | -
KARA3: ketol-acid reductoisomerase (2,3-dihydroxy-3-methylbutanoate) | (R)-2,3-Dihydroxy-3-methylbutanoate + Nicotinamide adenine dinucleotide phosphate ⇌ 2-Oxo-3-hydroxyisovalerate + proton + Nicotinamide adenine dinucleotide phosphate - reduced | cytosol | 1.1.1.86 | 760822.3.431.peg | -

Genes: SPAR81_RS05255, 760822.3.1244.peg, 760822.3.1245.peg, 760822.3.429_6.peg, 760822.3.430_7.peg, SPAR81_RS05245, SPAR81_RS05250, 760822.3.431.peg, 760822.3.2037.peg, 760822.3.874_18.peg, 760822.3.1243.peg, 760822.3.1241_16.peg